AGORA 1.03 Campylobacter jejuni jejuni NCTC 11168: Aminosugar metabolism
Organism: Campylobacter jejuni jejuni NCTC 11168
10 reactions and 11 genes.

reaction | equation | compartment | EC | gene rule | PMID
GF6PTA: Glutamine-Fructose-6-Phosphate Transaminase | D-Fructose 6-phosphate + L-glutamine -> D-Glucosamine 6-phosphate + L-glutamate(1-) | cytosol | 2.6.1.16 | 192222.29.peg.1336 | -
UAGDP: UDP-N-Acetylglucosamine Diphosphorylase | N-Acetyl-D-glucosamine 1-phosphate + H+ + UTP -> Diphosphate + UDP-N-acetyl-alpha-D-glucosamine(2-) | cytosol | 2.7.7.23 | 192222.29.peg.803 | -
UAG2E: UDP-N-acetylglucosamine 2-epimerase | UDP-N-acetyl-alpha-D-glucosamine(2-) <-> UDP-N-acetyl-D-mannosamine | cytosol | 5.1.3.14 | 192222.29.peg.1115 or 192222.29.peg.1299 | -
UAG2EMA: UDP-N-acetyl-D-glucosamine 2-epimerase (Hydrolysis) | H2O + UDP-N-acetyl-alpha-D-glucosamine(2-) <-> N-acetyl-D-mannosamine + H+ + UDP | cytosol | 3.2.1.183, 5.1.3.14, 5.1.3.7 | 192222.29.peg.1115 or 192222.29.peg.1299 | -
ACNAMS: N-acetylneuraminate synthase | N-acetyl-D-mannosamine + H2O + Phosphoenolpyruvate -> N-acetylneuraminate + phosphate | cytosol | - | 192222.29.peg.1114 | -
CMPSAS: CMP Sialic Acid Synthase | N-acetylneuraminate + CTP -> CMP-N-acetyl-beta-neuraminate(2-) + Diphosphate | cytosol | - | 192222.29.peg.1116 | -
UAG4E: UDP-N-Acetylglucosamine 4-Epimerase | UDP-N-acetyl-alpha-D-glucosamine(2-) <-> UDP-N-acetyl-D-galactosamine(2-) | cytosol | 5.1.3.2, 5.1.3.7 | 192222.29.peg.1104 or 192222.29.peg.1397 | -
UAGAAT: UDP-N-acetylglucosamine acyltransferase | (R)-3-Hydroxytetradecanoyl-[acyl-carrier protein] + UDP-N-acetyl-alpha-D-glucosamine(2-) <-> acyl carrier protein + UDP-3-O-(3-hydroxytetradecanoyl)-N-acetylglucosamine | cytosol | 2.3.1.129 | 192222.29.peg.265 | -
UAGCVT_r: UDP-N-acetylglucosamine 1-carboxyvinyltransferase (EC 2.5.1.7) | Phosphoenolpyruvate + UDP-N-acetyl-alpha-D-glucosamine(2-) <-> phosphate + UDP-N-acetyl-3-O-(1-carboxyvinyl)-D-glucosamine | cytosol | 2.5.1.7 | 192222.29.peg.839 | -
UDPGALM: UDPgalactopyranose mutase | UDP-D-galactose(2-) -> UDP-D-galacto-1,4-furanose | cytosol | 5.4.99.9 | 192222.29.peg.1409 | -